Path2Models BMID000000140983: Penicillin and cephalosporin biosynthesis
Organism: Escherichia coli (strain K12 / MC4100 / BW2952)
1 reaction and 1 gene.
The model assigns no subsystems; reactions are grouped by the KEGG pathway of their KEGG reaction, so a group may be only a fragment of its pathway. Arrows are two-way because the pipeline did not curate directions.

- H2O + penicillin ⇌ penicilloic acid in the intracellular. Penicillin hydrolase (EC 3.5.2.6), encoded by BWG_3865.